SRR9274918.asm1 (Gibbons-Lab/2021_microbiome_course_data): Fatty acid synthesis
Organism: an organism or community that the file does not name
4 reactions and 1 gene.
The model file names no subsystems; reactions are grouped by the subsystem or pathway that their identifiers have in BiGG, VMH, KEGG or MetaCyc, so a group may be only a fragment of its pathway.

reaction | equation | compartment | EC | gene rule | PMID
Fatty acid biosynthesis (n-C14:1) | Dodecanoyl-ACP (n-C12:0ACP) + 2 H+ + Malonyl-[acyl-carrier protein] + NADPH -> Acyl carrier protein + CO2 + H2O + NADP+ + Cis-tetradec-7-enoyl-[acyl-carrier protein] (n-C14:1) | cytosol | - | - | -
B-ketoacyl synthetase (octadecanoate) | Acetyl-CoA + 23 H+ + 8 Malonyl CoA + 16 NADPH -> 8 CO2 + 9 CoA + 7 H2O + 16 NADP+ + Octadecanoate (n-C18:0) | cytosol | 2.3.1.41 | k141_113_39 | -
B-ketoacyl synthetase (n-C18:1) | Acetyl-CoA + 22 H+ + 8 Malonyl CoA + 15 NADPH -> 8 CO2 + 9 CoA + 7 H2O + 15 NADP+ + Octadecenoate (n-C18:1) | cytosol | - | k141_113_39 | -
B-ketoacyl synthetase (n-C16:1) | Acetyl-CoA + 19 H+ + 7 Malonyl CoA + 13 NADPH -> 7 CO2 + 8 CoA + 6 H2O + Hexadecenoate (n-C16:1) + 13 NADP+ | cytosol | - | k141_113_39 | -